Lysine biosynthesis in an organism or community that the file does not name
Subsystem of allComparisonData (diCenzo-GC/Tn-Core), a genome-scale metabolic model of an organism or community that the file does not name. It holds 8 reactions and 7 genes.
The model file names no subsystems; reactions are grouped by the subsystem or pathway that their identifiers have in BiGG, VMH, KEGG or MetaCyc, so a group may be only a fragment of its pathway.

1. Succinyl-CoA:2,3,4,5-tetrahydropyridine-2,6-dicarboxylate, EC 2.3.1.117
   H2O + Succinyl-CoA + tetrahydrodipicolinate <-> CoA + N-Succinyl-L-2-amino-6-oxopimelate  (cytosol)
   Genes: smc01732
   Note: PROTEIN_ASSOCIATION:dapD;KEGG_RID:R04365;PROTEIN_CLASS:2.3.1.117

2. N-Succinyl-L-2,6-diaminoheptanedioate:2-ocoglytarate, EC 2.6.1.17
   L-Glutamate + N-Succinyl-L-2-amino-6-oxopimelate -> 2-Oxoglutarate + N-Succinyl-L-2,6-diaminopimelate  (cytosol)
   Genes: unknown gene
   Note: PROTEIN_ASSOCIATION:Unknown;KEGG_RID:R04475;PROTEIN_CLASS:2.6.1.17

3. N-Succinyl-LL-2,6-diaminoheptanedioate amidohydrolase, EC 3.5.1.18
   H2O + N-Succinyl-L-2,6-diaminopimelate <-> Succinate + LL-2,6-Diaminopimelate  (cytosol)
   Genes: smc01096
   Note: PROTEIN_ASSOCIATION:dapE;KEGG_RID:R02734;PROTEIN_CLASS:3.5.1.18

4. LL-2,6-Diaminoheptanedioate 2-epimerase, EC 5.1.1.7
   LL-2,6-Diaminopimelate <-> meso-2,6-Diaminopimelate  (cytosol)
   Genes: smc03856
   Note: PROTEIN_ASSOCIATION:dapF;KEGG_RID:R02735;PROTEIN_CLASS:5.1.1.7

5. UDP-N-acetylmuramoyl-L-alanyl-D-glutamate:meso-2,6-, EC 6.3.2.13
   ATP + meso-2,6-Diaminopimelate + UDP-N-acetylmuramoyl-L-alanyl-D-glutamate -> H+ + ADP + Phosphate + UDP-N-acetylmuramoyl-L-alanyl-D-gamma-glutamyl-meso-2-6-diaminopimelate  (cytosol)
   Genes: smc01861
   Note: PROTEIN_ASSOCIATION:murE;KEGG_RID:R02788;PROTEIN_CLASS:6.3.2.13

6. UDP-N-acetylmuramoyl-L-alanyl-D-glutamyl-meso-2,6-, EC 6.3.2.10, 6.3.2.15
   ATP + UDP-N-acetylmuramoyl-L-alanyl-D-gamma-glutamyl-meso-2-6-diaminopimelate + Ala-Ala -> H+ + ADP + Phosphate + UDP-N-acetylmuramoyl-L-alanyl-D-glutamyl-6-carboxy-L-lysyl-D-alanyl- D-alanine  (cytosol)
   Genes: smc01862
   Note: PROTEIN_ASSOCIATION:murF;KEGG_RID:R04617;PROTEIN_CLASS:6.3.2.10

7. meso-2,6-Diaminoheptanedioate carboxy-lyase, EC 4.1.1.20
   H+ + meso-2,6-Diaminopimelate -> CO2 + L-Lysine  (cytosol)
   Genes: smc00723
   Note: PROTEIN_ASSOCIATION:lysA;KEGG_RID:R00451;PROTEIN_CLASS:4.1.1.20

8. 2,3,4,5-Tetrahydrodipicolinate:NADP+ oxidoreductase, EC 1.3.1.26
   NADP + tetrahydrodipicolinate <-> H+ + NADPH + Dihydrodipicolinate  (cytosol)
   Genes: smc02837
   Note: PROTEIN_ASSOCIATION:dapB;KEGG_RID:R04199;PROTEIN_CLASS:1.3.1.26

Genes: smc01862, smc03856, smc01096, smc01861, smc00723, smc01732, smc02837